A KEGG organism pathway
Organism: Dokdonia sp. MED134 (Prokaryotes > Bacteria > Bacteroidota > Dokdonia)
Derived from the reference map by orthology, which does not show that the pathway is active here.

[Reaction sequence 1]
1) ADP => dADP. dADP + Thioredoxin disulfide + H2O <=> Thioredoxin + ADP (R02017, EC 1.17.4.1). Catalysed by ribonucleoside-diphosphate reductase alpha chain: MED134_11170; ribonucleoside-diphosphate reductase beta chain: MED134_11165.
2) dADP <=> dATP. ATP + dADP <=> ADP + dATP (R01137, EC 2.7.4.6). Catalysed by nucleoside-diphosphate kinase: ndk (MED134_13796).
3) New starting compound: GDP => dGDP. dGDP + Thioredoxin disulfide + H2O <=> GDP + Thioredoxin (R02019, EC 1.17.4.1). Catalysed by ribonucleoside-diphosphate reductase alpha chain: MED134_11170; ribonucleoside-diphosphate reductase beta chain: MED134_11165.
4) dGDP <=> dGTP. ATP + dGDP <=> ADP + dGTP (R01857, EC 2.7.4.6). Catalysed by nucleoside-diphosphate kinase: ndk.
5) New starting compound: CDP => dCDP. dCDP + Thioredoxin disulfide + H2O <=> Thioredoxin + CDP (R02024, EC 1.17.4.1). Catalysed by ribonucleoside-diphosphate reductase alpha chain: MED134_11170; ribonucleoside-diphosphate reductase beta chain: MED134_11165.
6) dCDP <=> dCTP. ATP + dCDP <=> ADP + dCTP (R02326, EC 2.7.4.6). Catalysed by nucleoside-diphosphate kinase: ndk.
7) New starting compound: UDP <=> dUDP. dUDP + Thioredoxin disulfide + H2O <=> Thioredoxin + UDP (R02018, EC 1.17.4.1). Catalysed by ribonucleoside-diphosphate reductase alpha chain: MED134_11170; ribonucleoside-diphosphate reductase beta chain: MED134_11165.
8) dUDP <=> dUTP. ATP + dUDP <=> ADP + dUTP (R02331, EC 2.7.4.6). Catalysed by nucleoside-diphosphate kinase: ndk.

[Reaction sequence 2]
1) IMP => Xanthosine 5'-phosphate. IMP + NAD+ + H2O <=> Xanthosine 5'-phosphate + NADH + H+ (R01130, EC 1.1.1.205). Catalysed by IMP dehydrogenase: guaB (MED134_14411).
2) Xanthosine 5'-phosphate => GMP. ATP + Xanthosine 5'-phosphate + Ammonia <=> AMP + Diphosphate + GMP (R01230, EC 6.3.5.2). Catalysed by GMP synthase (glutamine-hydrolysing): guaA (MED134_03924). Alternatively: ATP + Xanthosine 5'-phosphate + L-Glutamine + H2O <=> AMP + Diphosphate + GMP + L-Glutamate (R01231, EC 6.3.5.2). Catalysed by GMP synthase (glutamine-hydrolysing): guaA.
3) GMP <=> GDP. ATP + GMP <=> ADP + GDP (R00332, EC 2.7.4.8). Catalysed by guanylate kinase: gmk (MED134_09656).
4) GDP <=> GTP. ATP + GDP <=> ADP + GTP (R00330, EC 2.7.4.6). Catalysed by nucleoside-diphosphate kinase: ndk.

[Reaction sequence 3]
1) UMP <=> UDP. ATP + UMP <=> ADP + UDP (R00158, EC 2.7.4.22). Catalysed by uridylate kinase: pyrH (MED134_00515).
2) UDP <=> UTP. ATP + UDP <=> ADP + UTP (R00156, EC 2.7.4.6). Catalysed by nucleoside-diphosphate kinase: ndk.
3) UTP => CTP. ATP + UTP + Ammonia <=> ADP + Orthophosphate + CTP (R00571, EC 6.3.4.2). Catalysed by CTP synthase: pyrG (MED134_14421). Alternatively: ATP + UTP + L-Glutamine + H2O <=> ADP + Orthophosphate + CTP + L-Glutamate (R00573, EC 6.3.4.2). Catalysed by CTP synthase: pyrG.
4) CTP <=> CDP. ATP + CDP <=> ADP + CTP (R00570, EC 2.7.4.6). Catalysed by nucleoside-diphosphate kinase: ndk.

[Reaction sequence 4]
1) IMP => N6-(1,2-Dicarboxyethyl)-AMP. GTP + IMP + L-Aspartate <=> GDP + Orthophosphate + N6-(1,2-Dicarboxyethyl)-AMP (R01135, EC 6.3.4.4). Catalysed by adenylosuccinate synthase: purA (MED134_03464).
2) N6-(1,2-Dicarboxyethyl)-AMP => AMP. N6-(1,2-Dicarboxyethyl)-AMP <=> Fumarate + AMP (R01083, EC 4.3.2.2). Catalysed by adenylosuccinate lyase: purB (MED134_04539).
3) AMP <=> ADP. ATP + AMP <=> 2 ADP (R00127, EC 2.7.4.3). Catalysed by adenylate kinase: adk1 (MED134_06189), adk3 (MED134_12191).
4) ADP <=> ATP. ATP + NDP <=> ADP + Nucleoside triphosphate (R00331, EC 2.7.4.6). Catalysed by nucleoside-diphosphate kinase: ndk.

[Reaction sequence 5 (genes listed for only part of it)]
1) UDP <=> dUDP. Reaction R02018 (MED134_11170, MED134_11165), as in step 7 of reaction sequence 1.
2) dUDP <=> dUTP. Reaction R02331 (ndk), as in step 8 of reaction sequence 1.
3) dUTP => dUMP. dUTP + H2O <=> dUMP + Diphosphate (R02100, EC 3.6.1.23). Catalysed by dUTP diphosphatase: dut (MED134_09581).
4) dUMP => dTMP. dUMP + 5,10-Methylenetetrahydrofolate <=> Dihydrofolate + dTMP (R02101, EC 2.1.1.45). Catalysed by thymidylate synthase: thyA (MED134_00105).
5) dTMP => dTDP. Reaction R02094. No gene is listed for this step.
6) dTDP <=> dTTP. ATP + dTDP <=> ADP + dTTP (R02093, EC 2.7.4.6). Catalysed by nucleoside-diphosphate kinase: ndk.

[Reaction sequence 6 (genes listed for only part of it)]
1) GMP => Guanosine. GMP + H2O <=> Guanosine + Orthophosphate (R01227, EC 3.1.3.5). Catalysed by 5'-nucleotidase: MED134_02085; 5'/3'-nucleotidase: surE (MED134_00895).
2) Guanosine <=> Guanine. Guanosine + Orthophosphate <=> Guanine + alpha-D-Ribose 1-phosphate (R02147, EC 2.4.2.1). Catalysed by purine-nucleoside phosphorylase: punA (MED134_00750).
3) Guanine => Xanthine. Reaction R01676. No gene is listed for this step.
4) Xanthine => Urate. Reaction R02103 or R02107. No gene is listed for this step.

[Further reactions]
- IMP => Inosine. IMP + H2O <=> Inosine + Orthophosphate (R01126, EC 3.1.3.5). Catalysed by 5'-nucleotidase: MED134_02085; 5'/3'-nucleotidase: surE.
- AMP => Adenosine. AMP + H2O <=> Adenosine + Orthophosphate (R00183, EC 3.1.3.5). Catalysed by 5'-nucleotidase: MED134_02085; 5'/3'-nucleotidase: surE.
- Inosine <=> Hypoxanthine. Inosine + Orthophosphate <=> Hypoxanthine + alpha-D-Ribose 1-phosphate (R01863, EC 2.4.2.1). Catalysed by purine-nucleoside phosphorylase: punA.
- Adenine <=> AMP. AMP + Diphosphate <=> Adenine + 5-Phospho-alpha-D-ribose 1-diphosphate (R00190, EC 2.4.2.7). Catalysed by adenine phosphoribosyltransferase: apt (MED134_06629).
- dGTP => Deoxyguanosine. dGTP + H2O <=> Deoxyguanosine + Triphosphate (R01856, EC 3.1.5.1). Catalysed by dGTPase: dgt (MED134_11200).
- dGMP => Deoxyguanosine. dGMP + H2O <=> Deoxyguanosine + Orthophosphate (R01968, EC 3.1.3.5). Catalysed by 5'-nucleotidase: MED134_02085; 5'/3'-nucleotidase: surE.
- Deoxyguanosine <=> Guanine. Deoxyguanosine + Orthophosphate <=> Guanine + 2-Deoxy-D-ribose 1-phosphate (R01969, EC 2.4.2.1). Catalysed by purine-nucleoside phosphorylase: punA.
- dGMP <=> dGDP. ATP + dGMP <=> ADP + dGDP (R02090, EC 2.7.4.8). Catalysed by guanylate kinase: gmk.
- Uracil => UMP. UMP + Diphosphate <=> Uracil + 5-Phospho-alpha-D-ribose 1-diphosphate (R00966, EC 2.4.2.9). Catalysed by pyrimidine operon attenuation protein / uracil phosphoribosyltransferase: pyrR1 (MED134_06419), pyrR3 (MED134_13091).
- UMP => Uridine. UMP + H2O <=> Uridine + Orthophosphate (R00963, EC 3.1.3.5). Catalysed by 5'-nucleotidase: MED134_02085; 5'/3'-nucleotidase: surE.
- Uridine => UMP. ATP + Uridine <=> ADP + UMP (R00964, EC 2.7.1.48). Catalysed by uridine kinase: udk (MED134_07746).
- Uridine => UMP. GTP + Uridine <=> GDP + UMP (R00968, EC 2.7.1.48). Catalysed by uridine kinase: udk.
- Uridine <=> Uracil. Uridine + Orthophosphate <=> Uracil + alpha-D-Ribose 1-phosphate (R01876, EC 2.4.2.3). Catalysed by uridine phosphorylase: udp (MED134_04659).
- CMP => Cytidine. CMP + H2O <=> Cytidine + Orthophosphate (R00511, EC 3.1.3.5). Catalysed by 5'-nucleotidase: MED134_02085; 5'/3'-nucleotidase: surE.
- Cytidine => CMP. ATP + Cytidine <=> ADP + CMP (R00513, EC 2.7.1.48). Catalysed by uridine kinase: udk.
- CMP <=> CDP. ATP + CMP <=> ADP + CDP (R00512, EC 2.7.4.25). Catalysed by CMP/dCMP kinase: cmk (MED134_02910).
- Cytidine => CMP. GTP + Cytidine <=> GDP + CMP (R00517, EC 2.7.1.48). Catalysed by uridine kinase: udk.
- Cytidine => Uridine. Cytidine + H2O <=> Uridine + Ammonia (R01878, EC 3.5.4.5). Catalysed by cytidine deaminase: cdd (MED134_12061).
- dCMP => dUMP. dCMP + H2O <=> dUMP + Ammonia (R01663, EC 3.5.4.12). Catalysed by dCMP deaminase: comEB (MED134_08241).
- dUMP => Deoxyuridine. dUMP + H2O <=> Deoxyuridine + Orthophosphate (R02102, EC 3.1.3.5). Catalysed by 5'-nucleotidase: MED134_02085; 5'/3'-nucleotidase: surE.
- Deoxyuridine => dUMP. ATP + Deoxyuridine <=> ADP + dUMP (R02099, EC 2.7.1.21). Catalysed by thymidine kinase: tdk (MED134_09986).
- dCMP => Deoxycytidine. dCMP + H2O <=> Deoxycytidine + Orthophosphate (R01664, EC 3.1.3.5). Catalysed by 5'-nucleotidase: MED134_02085; 5'/3'-nucleotidase: surE.
- Deoxycytidine => dCMP. ATP + Deoxycytidine <=> ADP + dCMP (R01666, EC 2.7.1.74). Catalysed by deoxyadenosine/deoxycytidine kinase: MED134_00170.
- dCMP <=> dCDP. ATP + dCMP <=> ADP + dCDP (R01665, EC 2.7.4.25). Catalysed by CMP/dCMP kinase: cmk.
- Deoxycytidine => Deoxyuridine. Deoxycytidine + H2O <=> Deoxyuridine + Ammonia (R02485, EC 3.5.4.5). Catalysed by cytidine deaminase: cdd.
- dTMP => Thymidine. dTMP + H2O <=> Thymidine + Orthophosphate (R01569, EC 3.1.3.5). Catalysed by 5'-nucleotidase: MED134_02085; 5'/3'-nucleotidase: surE.
- Thymidine => dTMP. ATP + Thymidine <=> ADP + dTMP (R01567, EC 2.7.1.21). Catalysed by thymidine kinase: tdk.
- dTTP => dTMP. dTTP + H2O <=> dTMP + Diphosphate (R11323, EC 3.6.1.-). Catalysed by nucleoside triphosphate pyrophosphatase: MED134_07164.
- Adenosine <=> Adenine. Adenosine + Orthophosphate <=> Adenine + alpha-D-Ribose 1-phosphate (R01561, EC 2.4.2.1). Catalysed by purine-nucleoside phosphorylase: punA.
- Xanthosine 5'-phosphate => Xanthosine. Xanthosine 5'-phosphate + H2O <=> Xanthosine + Orthophosphate (R02719, EC 3.1.3.5). Catalysed by 5'-nucleotidase: MED134_02085; 5'/3'-nucleotidase: surE.
- Xanthosine <=> Xanthine. Xanthosine + Orthophosphate <=> Xanthine + alpha-D-Ribose 1-phosphate (R02297, EC 2.4.2.1). Catalysed by purine-nucleoside phosphorylase: punA.
- UTP => UMP. UTP + H2O <=> UMP + Diphosphate (R00662, EC 3.6.1.-). Catalysed by nucleoside triphosphate pyrophosphatase: MED134_07164.
- CTP => CMP. CTP + H2O <=> CMP + Diphosphate (R00515, EC 3.6.1.-). Catalysed by nucleoside triphosphate pyrophosphatase: MED134_07164.
- XTP => Xanthosine 5'-phosphate. XTP + H2O <=> Xanthosine 5'-phosphate + Diphosphate (R02720, EC 3.6.1.66). Catalysed by XTP/dITP diphosphohydrolase: MED134_05059.
- dIDP <=> dITP. ATP + dIDP <=> ADP + dITP (R03530, EC 2.7.4.6). Catalysed by nucleoside-diphosphate kinase: ndk.
- dITP => 2'-Deoxyinosine 5'-phosphate. dITP + H2O <=> 2'-Deoxyinosine 5'-phosphate + Diphosphate (R03531, EC 3.6.1.66). Catalysed by XTP/dITP diphosphohydrolase: MED134_05059.
- 2'-Deoxyinosine 5'-phosphate => Deoxyinosine. 2'-Deoxyinosine 5'-phosphate + H2O <=> Deoxyinosine + Orthophosphate (R12958, EC 3.1.3.5). Catalysed by 5'-nucleotidase: MED134_02085; 5'/3'-nucleotidase: surE.
- Deoxyinosine <=> Hypoxanthine. Deoxyinosine + Orthophosphate <=> Hypoxanthine + 2-Deoxy-D-ribose 1-phosphate (R02748, EC 2.4.2.1). Catalysed by purine-nucleoside phosphorylase: punA.
- IDP <=> ITP. ATP + IDP <=> ADP + ITP (R00722, EC 2.7.4.6). Catalysed by nucleoside-diphosphate kinase: ndk.
- dAMP <=> dADP. ATP + dAMP <=> ADP + dADP (R01547, EC 2.7.4.3). Catalysed by adenylate kinase: adk1, adk3.
- dAMP => Deoxyadenosine. dAMP + H2O <=> Deoxyadenosine + Orthophosphate (R02088, EC 3.1.3.5). Catalysed by 5'-nucleotidase: MED134_02085; 5'/3'-nucleotidase: surE.
- Deoxyadenosine => dAMP. ATP + Deoxyadenosine <=> ADP + dAMP (R02089, EC 2.7.1.76). Catalysed by deoxyadenosine/deoxycytidine kinase: MED134_00170.
- Deoxyadenosine <=> Adenine. Deoxyadenosine + Orthophosphate <=> Adenine + 2-Deoxy-D-ribose 1-phosphate (R02557, EC 2.4.2.1). Catalysed by purine-nucleoside phosphorylase: punA.

The pathway described above: Nucleotide metabolism - Dokdonia sp. MED134
KEGG pathway dok01232
Class: Pathway map

[Modules complete in this genome]
- Adenine ribonucleotide biosynthesis, IMP => ADP,ATP (M00049)
- Guanine ribonucleotide biosynthesis, IMP => GDP,GTP (M00050)
- Pyrimidine ribonucleotide biosynthesis, UMP => UDP/UTP,CDP/CTP (M00052)
- Deoxyribonucleotide biosynthesis, ADP/GDP/CDP/UDP => dATP/dGTP/dCTP/dUTP (M00053)
